One subsystem of Path2Models BMID000000142218, a genome-scale metabolic model of Streptococcus pneumoniae SPN994038: 2 reactions and 2 genes.
The model assigns no subsystems; reactions are grouped by the KEGG pathway of their KEGG reaction, so a group may be only a fragment of its pathway. Arrows are two-way because the pipeline did not curate directions.

reaction | equation | compartment | EC | gene rule | PMID
acetaldehyde:NAD+ oxidoreductase (CoA-acetylating) | H(+) + NADH(2-) + acetyl-CoA(4-) ⇌ CoA + acetaldehyde + NAD(+) | intracellular | 1.2.1.10 | SPN994038_17760 | -
R03966 | (3E)-2-oxohex-3-enedioate ⇌ (3E)-2-oxohex-3-enedioate | intracellular | 5.3.2.-, 5.3.2.6 | SPN994038_09050 | -

Genes: SPN994038_09050, SPN994038_17760

Subsystem: Dioxin degradation